One subsystem of Lactobacillus fermentum strain NCC2970 (Tjmoutinho/Lactobacillus), a genome-scale metabolic model of Limosilactobacillus fermentum: 6 reactions and 1 gene.
The model file names no subsystems; reactions are grouped by the subsystem or pathway that their identifiers have in BiGG, VMH, KEGG or MetaCyc, so a group may be only a fragment of its pathway.

1. hydroxycinnamoyl-CoA:anthocyanidin 3,5-diglucoside 5-O-glucoside-6'''-O-hydroxycinnamoyltransferase, EC 2.3.1.153
   4-Coumaroyl-CoA + Pelargonin ⇌ CoA + Pelargonidin 3-O-beta-D-glucoside 5-O-(6-coumaroyl-beta-D-glucoside)  (cytosol)
   Genes: 1613__SBML_DOTpSBML_DOT__peg_._1138

2. hydroxycinnamoyl-CoA:anthocyanidin 3,5-diglucoside 5-O-glucoside-6'''-O-hydroxycinnamoyltransferase, EC 2.3.1.153
   Caffeoyl-CoA + Cyanin ⇌ CoA + Cyanidin 3-glucoside 5-caffeoylglucoside  (cytosol)
   Genes: 1613__SBML_DOTpSBML_DOT__peg_._1138

3. hydroxycinnamoyl-CoA:anthocyanidin 3,5-diglucoside 5-O-glucoside-6'''-O-hydroxycinnamoyltransferase, EC 2.3.1.153
   Caffeoyl-CoA + Delphin ⇌ CoA + Delphinidin 3-glucoside 5-caffoyl-glucoside  (cytosol)
   Genes: 1613__SBML_DOTpSBML_DOT__peg_._1138

4. hydroxycinnamoyl-CoA:anthocyanidin 3,5-diglucoside 5-O-glucoside-6'''-O-hydroxycinnamoyltransferase, EC 2.3.1.153
   4-Coumaroyl-CoA + Delphin ⇌ CoA + Delphinidin 3-O-beta-D-glucoside 5-O-(6-coumaroyl-beta-D-glucoside)  (cytosol)
   Genes: 1613__SBML_DOTpSBML_DOT__peg_._1138

5. hydroxycinnamoyl-CoA:anthocyanidin 3,5-diglucoside 5-O-glucoside-6'''-O-hydroxycinnamoyltransferase, EC 2.3.1.153
   Caffeoyl-CoA + Pelargonin ⇌ CoA + Pelargonidin 3-glucoside 5-caffeoylglucoside  (cytosol)
   Genes: 1613__SBML_DOTpSBML_DOT__peg_._1138

6. hydroxycinnamoyl-CoA:anthocyanidin 3,5-diglucoside 5-O-glucoside-6'''-O-hydroxycinnamoyltransferase, EC 2.3.1.153
   4-Coumaroyl-CoA + Cyanin ⇌ CoA + Cyanidin 3-O-beta-D-glucoside 5-O-(6-coumaroyl-beta-D-glucoside)  (cytosol)
   Genes: 1613__SBML_DOTpSBML_DOT__peg_._1138

Subsystem: Anthocyanin biosynthesis